BAI-PWY in Phenylobacterium zucineum
Subsystem of Phenylobacterium-zucineum (paromita98/RECONSTRUCTION-OF-GENOME-SCALE-METABOLIC-MODEL), a genome-scale metabolic model of Phenylobacterium zucineum. It holds 11 reactions and 1 gene.

reaction | equation | compartment | EC | gene rule | PMID
rxn02014_c0: Cholate:CoA ligase (AMP-forming) | ATP + CoA + Cholate → AMP + PPi + Choloyl-CoA | cytosol | 6.2.1.7, 6.2.1.29 | NC_011144_1_2889824_2888418 | -
rxn02794_c0: Chenodeoxycholate:CoA ligase (AMP-forming) | ATP + CoA + Chenodiol → AMP + PPi + Chenodeoxycholoyl-CoA | cytosol | 6.2.1.7, 6.2.1.29 | NC_011144_1_2889824_2888418 | -
rxn02890_c0: 3alpha-Hydroxy-5beta-cholanate:NAD+ oxidoreductase | NAD + Lithocholate ⇌ H+ + NADH + 3-Oxo-5beta-cholanate | cytosol | 1.1.1.52 | - | -
rxn03107_c0: 3alpha,7alpha-Dihydroxy-5beta-cholestanate:CoA ligase (AMP-forming) | ATP + CoA + 3alpha,7alpha-Dihydroxy-5beta-cholestanate → AMP + PPi + 3alpha,7alpha-Dihydroxy-5beta-cholestanoyl-CoA | cytosol | 6.2.1.7, 6.2.1.29 | NC_011144_1_2889824_2888418 | -
rxn03145_c0: 3alpha,7alpha,12alpha-Trihydroxy-5beta-cholestanate:CoA ligase (AMP-forming) | ATP + CoA + 3alpha,7alpha,12alpha-Trihydroxy-5beta-cholestanate → AMP + PPi + 3alpha,7alpha,12alpha-Trihydroxy-5beta-cholestanoyl-CoA | cytosol | 6.2.1.7, 6.2.1.29 | NC_011144_1_2889824_2888418 | -
rxn14212_c0: 3alpha,7alpha-dihydroxy-5beta-cholestanate:CoA ligase (AMP-forming) | 3 H+ + ATP + CoA + 3alpha,7alpha-Dihydroxy-5beta-cholestanate → AMP + PPi + (25R)-3alpha,7alpha-Dihydroxy-5beta-cholestanoyl-CoA | cytosol | 6.2.1.7, 6.2.1.29 | NC_011144_1_2889824_2888418 | -
rxn14296_c0: 3alpha,7alpha,12alpha-trihydroxy-5beta-cholestanoate:CoA ligase(AMP-forming) | ATP + CoA + 3alpha,7alpha,12alpha-Trihydroxy-5beta-cholestanate → AMP + PPi + (25R)-3alpha,7alpha,12alpha-Trihydroxy-5beta-cholestan-26-oyl-CoA | cytosol | 6.2.1.7, 6.2.1.29 | NC_011144_1_2889824_2888418 | -
rxn15477_c0: 3alpha,7alpha,12alpha-Trihydroxy-5beta-cholestanate:CoA ligase (AMP-forming) | 3 H+ + ATP + CoA + 3alpha,7alpha,12alpha-Trihydroxy-5beta-cholestanate → AMP + PPi + (25S)-3alpha,7alpha,12alpha-Trihydroxy-5beta-cholestan-26-oyl-CoA | cytosol | 6.2.1.7, 6.2.1.29 | NC_011144_1_2889824_2888418 | -
rxn21854_c0: 3,7,12-trioxo-5beta-cholanate dehydrogenase | NAD + Cholate ⇌ H+ + NADH + (5beta,7alpha,12alpha)-7,12-dihydroxy-3-oxocholan-24-oate | cytosol | 1.1.1.52 | - | -
rxn45097_c0: 3alpha-hydroxycholanate dehydrogenase (NAD+) utilizing DCA | NAD + Deoxycholate ⇌ H+ + NADH + (5beta,12alpha)-12-hydroxy-3-oxocholan-24-oate | cytosol | - | - | -
rxn90075_c0: 3-alpha hydroxysteroid dehydrogenase, NAD+ dependent | NAD [cytosol] + Cholate [extracellular space] ⇌ H+ [cytosol] + NADH [cytosol] + (5beta,7alpha,12alpha)-7,12-dihydroxy-3-oxocholan-24-oate [extracellular space] | several | 1.1.1.52 | - | -